A KEGG organism pathway
Organism: Erysipelothrix inopinata (Prokaryotes > Bacteria > other Bacillota > Erysipelothrix) (part 2 of 4)
Projected from a reference pathway through KEGG orthologs, so not all of it need apply to this organism.

[Reaction sequence 17 (genes listed for only part of it)]
2) Malonyl-[acp] methyl ester <=> 3-Ketoglutaryl-[acp] methyl ester. Malonyl-[acp] methyl ester + Malonyl-[acyl-carrier protein] <=> 3-Ketoglutaryl-[acp] methyl ester + CO2 + Acyl-carrier protein (R10115, EC 2.3.1.179). Catalysed by 3-oxoacyl-[acyl-carrier-protein] synthase II: fabF.
3) 3-Ketoglutaryl-[acp] methyl ester <=> 3-Hydroxyglutaryl-[acp] methyl ester. 3-Ketoglutaryl-[acp] methyl ester + NADPH + H+ <=> 3-Hydroxyglutaryl-[acp] methyl ester + NADP+ (R10116, EC 1.1.1.100). Catalysed by 3-oxoacyl-[acyl-carrier protein] reductase: fabG, H9L01_06915.
4) 3-Hydroxyglutaryl-[acp] methyl ester <=> Enoylglutaryl-[acp] methyl ester. 3-Hydroxyglutaryl-[acp] methyl ester <=> Enoylglutaryl-[acp] methyl ester + H2O (R10117, EC 4.2.1.59). Catalysed by 3-hydroxyacyl-[acyl-carrier-protein] dehydratase: fabZ.
5) Enoylglutaryl-[acp] methyl ester <=> Glutaryl-[acp] methyl ester. Reaction R10118. No gene is listed for this step.
6) Glutaryl-[acp] methyl ester <=> 3-Ketopimeloyl-[acp] methyl ester. Glutaryl-[acp] methyl ester + Malonyl-[acyl-carrier protein] <=> 3-Ketopimeloyl-[acp] methyl ester + CO2 + Acyl-carrier protein (R10119, EC 2.3.1.179). Catalysed by 3-oxoacyl-[acyl-carrier-protein] synthase II: fabF.
7) 3-Ketopimeloyl-[acp] methyl ester <=> 3-Hydroxypimeloyl-[acp] methyl ester. 3-Ketopimeloyl-[acp] methyl ester + NADPH + H+ <=> 3-Hydroxypimeloyl-[acp] methyl ester + NADP+ (R10120, EC 1.1.1.100). Catalysed by 3-oxoacyl-[acyl-carrier protein] reductase: fabG, H9L01_06915.
8) 3-Hydroxypimeloyl-[acp] methyl ester <=> Enoylpimeloyl-[acp] methyl ester. 3-Hydroxypimeloyl-[acp] methyl ester <=> Enoylpimeloyl-[acp] methyl ester + H2O (R10121, EC 4.2.1.59). Catalysed by 3-hydroxyacyl-[acyl-carrier-protein] dehydratase: fabZ.
9) Enoylpimeloyl-[acp] methyl ester <=> Pimeloyl-[acyl-carrier protein] methyl ester. Reaction R10122. No gene is listed for this step.
10) Pimeloyl-[acyl-carrier protein] methyl ester <=> Pimeloyl-[acyl-carrier protein]. Reaction R09725. No gene is listed for this step.

[Reaction sequence 18 (genes listed for only part of it)]
1) D-Fructose 6-phosphate <=> D-Glucosamine 6-phosphate. Reaction R00768. No gene is listed for this step.
2) D-Glucosamine 6-phosphate <=> alpha-D-Glucosamine 1-phosphate. alpha-D-Glucosamine 1-phosphate <=> D-Glucosamine 6-phosphate (R02060, EC 5.4.2.10). Catalysed by phosphoglucosamine mutase: H9L01_01660.
3) alpha-D-Glucosamine 1-phosphate <=> N-Acetyl-alpha-D-glucosamine 1-phosphate. Acetyl-CoA + alpha-D-Glucosamine 1-phosphate <=> CoA + N-Acetyl-alpha-D-glucosamine 1-phosphate (R05332, EC 2.3.1.157). Catalysed by bifunctional UDP-N-acetylglucosamine pyrophosphorylase / glucosamine-1-phosphate N-acetyltransferase: glmU (H9L01_02650).
4) N-Acetyl-alpha-D-glucosamine 1-phosphate <=> UDP-N-acetyl-alpha-D-glucosamine. UTP + N-Acetyl-alpha-D-glucosamine 1-phosphate <=> Diphosphate + UDP-N-acetyl-alpha-D-glucosamine (R00416, EC 2.7.7.23). Catalysed by bifunctional UDP-N-acetylglucosamine pyrophosphorylase / glucosamine-1-phosphate N-acetyltransferase: glmU.
5) UDP-N-acetyl-alpha-D-glucosamine <=> UDP-N-acetyl-3-(1-carboxyvinyl)-D-glucosamine. Phosphoenolpyruvate + UDP-N-acetyl-alpha-D-glucosamine <=> UDP-N-acetyl-3-(1-carboxyvinyl)-D-glucosamine + Orthophosphate (R00660, EC 2.5.1.7). Catalysed by UDP-N-acetylglucosamine 1-carboxyvinyltransferase: H9L01_02480.
6) UDP-N-acetyl-3-(1-carboxyvinyl)-D-glucosamine <=> UDP-N-acetylmuramate. UDP-N-acetylmuramate + NAD+ <=> UDP-N-acetyl-3-(1-carboxyvinyl)-D-glucosamine + NADH + H+ (R03191, EC 1.3.1.98). Catalysed by UDP-N-acetylmuramate dehydrogenase: murB (H9L01_09495). Alternatively: UDP-N-acetylmuramate + NADP+ <=> UDP-N-acetyl-3-(1-carboxyvinyl)-D-glucosamine + NADPH + H+ (R03192, EC 1.3.1.98). Catalysed by UDP-N-acetylmuramate dehydrogenase: murB.

[Reaction sequence 19 (genes listed for only part of it)]
1) IMP <=> Xanthosine 5'-phosphate. IMP + NAD+ + H2O <=> Xanthosine 5'-phosphate + NADH + H+ (R01130, EC 1.1.1.205). Catalysed by IMP dehydrogenase: H9L01_04955.
2) Xanthosine 5'-phosphate <=> GMP. ATP + Xanthosine 5'-phosphate + Ammonia <=> AMP + Diphosphate + GMP (R01230, EC 6.3.5.2). Catalysed by GMP synthase (glutamine-hydrolysing): guaA (H9L01_04960), guaA (H9L01_05150). Alternatively: ATP + Xanthosine 5'-phosphate + L-Glutamine + H2O <=> AMP + Diphosphate + GMP + L-Glutamate (R01231, EC 6.3.5.2). Catalysed by GMP synthase (glutamine-hydrolysing): guaA.
3) GMP <=> GDP. ATP + GMP <=> ADP + GDP (R00332, EC 2.7.4.8). Catalysed by guanylate kinase: gmk (H9L01_09005).
4) GDP <=> GTP. Reaction R00330. No gene is listed for this step.

[Reaction sequence 20 (genes listed for only part of it)]
1) ADP <=> dADP. dADP + Thioredoxin disulfide + H2O <=> Thioredoxin + ADP (R02017, EC 1.17.4.1). Catalysed by ribonucleoside-diphosphate reductase alpha chain: nrdE (H9L01_00765); ribonucleoside-diphosphate reductase beta chain: nrdF (H9L01_00760).
2) dADP <=> dATP. Reaction R01137. No gene is listed for this step.
3) New starting compound: GDP <=> dGDP. dGDP + Thioredoxin disulfide + H2O <=> GDP + Thioredoxin (R02019, EC 1.17.4.1). Catalysed by ribonucleoside-diphosphate reductase alpha chain: nrdE; ribonucleoside-diphosphate reductase beta chain: nrdF.
4) dGDP <=> dGTP. Reaction R01857. No gene is listed for this step.
5) New starting compound: CDP <=> dCDP. dCDP + Thioredoxin disulfide + H2O <=> Thioredoxin + CDP (R02024, EC 1.17.4.1). Catalysed by ribonucleoside-diphosphate reductase alpha chain: nrdE; ribonucleoside-diphosphate reductase beta chain: nrdF.
6) dCDP <=> dCTP. Reaction R02326. No gene is listed for this step.
7) New starting compound: UDP <=> dUDP. dUDP + Thioredoxin disulfide + H2O <=> Thioredoxin + UDP (R02018, EC 1.17.4.1). Catalysed by ribonucleoside-diphosphate reductase alpha chain: nrdE; ribonucleoside-diphosphate reductase beta chain: nrdF.
8) dUDP <=> dUTP. Reaction R02331. No gene is listed for this step.

[Reaction sequence 21 (genes listed for only part of it)]
1) D-Glyceraldehyde 3-phosphate + Pyruvate <=> 1-Deoxy-D-xylulose 5-phosphate. Pyruvate + D-Glyceraldehyde 3-phosphate <=> 1-Deoxy-D-xylulose 5-phosphate + CO2 (R05636, EC 2.2.1.7). Catalysed by 1-deoxy-D-xylulose-5-phosphate synthase: H9L01_08150.
2) 1-Deoxy-D-xylulose 5-phosphate <=> 2-C-Methyl-D-erythritol 4-phosphate. Reaction R05688. No gene is listed for this step.
3) 2-C-Methyl-D-erythritol 4-phosphate <=> 4-(Cytidine 5'-diphospho)-2-C-methyl-D-erythritol. 2-C-Methyl-D-erythritol 4-phosphate + CTP <=> 4-(Cytidine 5'-diphospho)-2-C-methyl-D-erythritol + Diphosphate (R05633, EC 2.7.7.60). Catalysed by 2-C-methyl-D-erythritol 4-phosphate cytidylyltransferase: H9L01_03400.
4) 4-(Cytidine 5'-diphospho)-2-C-methyl-D-erythritol <=> 2-Phospho-4-(cytidine 5'-diphospho)-2-C-methyl-D-erythritol. 4-(Cytidine 5'-diphospho)-2-C-methyl-D-erythritol + ATP <=> 2-Phospho-4-(cytidine 5'-diphospho)-2-C-methyl-D-erythritol + ADP (R05634, EC 2.7.1.148). Catalysed by 4-diphosphocytidyl-2-C-methyl-D-erythritol kinase: ispE (H9L01_02655).
5) 2-Phospho-4-(cytidine 5'-diphospho)-2-C-methyl-D-erythritol <=> 2-C-Methyl-D-erythritol 2,4-cyclodiphosphate. Reaction R05637. No gene is listed for this step.
6) 2-C-Methyl-D-erythritol 2,4-cyclodiphosphate <=> 1-Hydroxy-2-methyl-2-butenyl 4-diphosphate. Reaction R08689 or R10859. No gene is listed for this step.
7) 1-Hydroxy-2-methyl-2-butenyl 4-diphosphate <=> Isopentenyl diphosphate. Reaction R05884. No gene is listed for this step.
8) Isopentenyl diphosphate <=> Dimethylallyl diphosphate. Reaction R01123 (H9L01_01845), as in step 7 of reaction sequence 16.

[Reaction sequence 22 (genes listed for only part of it)]
1) D-Gluconic acid <=> 2-Dehydro-3-deoxy-D-gluconate. Reaction R01538. No gene is listed for this step.
2) 2-Dehydro-3-deoxy-D-gluconate <=> 2-Dehydro-3-deoxy-6-phospho-D-gluconate. ATP + 2-Dehydro-3-deoxy-D-gluconate <=> ADP + 2-Dehydro-3-deoxy-6-phospho-D-gluconate (R01541, EC 2.7.1.45). Catalysed by 2-dehydro-3-deoxygluconokinase: H9L01_06500.
3) 2-Dehydro-3-deoxy-6-phospho-D-gluconate <=> D-Glyceraldehyde 3-phosphate + Pyruvate (R05605, EC 4.1.2.14). Catalysed by 2-dehydro-3-deoxyphosphogluconate aldolase / (4S)-4-hydroxy-2-oxoglutarate aldolase: H9L01_03255, H9L01_07125.
4) D-Glyceraldehyde 3-phosphate <=> 3-Phospho-D-glyceroyl phosphate. Reaction R01061 (gap), as in step 6 of reaction sequence 2.
5) 3-Phospho-D-glyceroyl phosphate <=> 3-Phospho-D-glycerate. Reaction R01512 (H9L01_04750), as in step 7 of reaction sequence 2.

[Reaction sequence 23 (genes listed for only part of it)]
1) IMP <=> N6-(1,2-Dicarboxyethyl)-AMP. GTP + IMP + L-Aspartate <=> GDP + Orthophosphate + N6-(1,2-Dicarboxyethyl)-AMP (R01135, EC 6.3.4.4). Catalysed by adenylosuccinate synthase: H9L01_05720.
2) N6-(1,2-Dicarboxyethyl)-AMP <=> AMP. N6-(1,2-Dicarboxyethyl)-AMP <=> Fumarate + AMP (R01083, EC 4.3.2.2). Catalysed by adenylosuccinate lyase: H9L01_05715.
3) AMP <=> ADP. ATP + AMP <=> 2 ADP (R00127, EC 2.7.4.3). Catalysed by adenylate kinase: H9L01_06040.
4) ADP <=> ATP. Reaction R00331. No gene is listed for this step.

[Reaction sequence 24 (genes listed for only part of it)]
1) UMP <=> UDP. ATP + UMP <=> ADP + UDP (R00158, EC 2.7.4.22). Catalysed by uridylate kinase: H9L01_10275.
2) UDP <=> UTP. Reaction R00156. No gene is listed for this step.
3) UTP <=> CTP. ATP + UTP + Ammonia <=> ADP + Orthophosphate + CTP (R00571, EC 6.3.4.2). Catalysed by CTP synthase: H9L01_02505. Alternatively: ATP + UTP + L-Glutamine + H2O <=> ADP + Orthophosphate + CTP + L-Glutamate (R00573, EC 6.3.4.2). Catalysed by CTP synthase: H9L01_02505.
4) CTP <=> CDP. Reaction R00570. No gene is listed for this step.

[Reaction sequence 25 (genes listed for only part of it)]
1) Pantothenate <=> D-4'-Phosphopantothenate. ATP + Pantothenate <=> ADP + D-4'-Phosphopantothenate (R03018, EC 2.7.1.33). Catalysed by type III pantothenate kinase: H9L01_01380.
2) D-4'-Phosphopantothenate <=> (R)-4'-Phosphopantothenoyl-L-cysteine. Reaction R04230 or R04231. No gene is listed for this step.
3) (R)-4'-Phosphopantothenoyl-L-cysteine <=> Pantetheine 4'-phosphate. Reaction R03269. No gene is listed for this step.
4) Pantetheine 4'-phosphate <=> Dephospho-CoA. ATP + Pantetheine 4'-phosphate <=> Diphosphate + Dephospho-CoA (R03035, EC 2.7.7.3). Catalysed by pantetheine-phosphate adenylyltransferase: coaD (H9L01_06390).
5) Dephospho-CoA <=> CoA. ATP + Dephospho-CoA <=> ADP + CoA (R00130, EC 2.7.1.24). Catalysed by dephospho-CoA kinase: H9L01_08900.

[Reaction sequence 26 (genes listed for only part of it)]
1) D-Galactose <=> alpha-D-Galactose (R10619, EC 5.1.3.3). Catalysed by aldose 1-epimerase: H9L01_01005, H9L01_06570.
2) alpha-D-Galactose <=> alpha-D-Galactose 1-phosphate. ATP + alpha-D-Galactose <=> ADP + alpha-D-Galactose 1-phosphate (R01092, EC 2.7.1.6). Catalysed by galactokinase: H9L01_06565.
3) alpha-D-Galactose 1-phosphate + UDP-glucose <=> UDP-alpha-D-galactose + D-Glucose 1-phosphate. Reaction R00955. No gene is listed for this step.
4) UDP-alpha-D-galactose <=> UDP-glucose. UDP-glucose <=> UDP-alpha-D-galactose (R00291, EC 5.1.3.2). Catalysed by UDP-glucose 4-epimerase: galE (H9L01_07745).

[Reaction sequence 27 (genes listed for only part of it)]
1) UDP <=> dUDP. Reaction R02018 (nrdE, nrdF), as in step 7 of reaction sequence 20.
2) dUDP <=> dUTP. Reaction R02331. No gene is listed for this step.
3) dUTP <=> dUMP. Reaction R02100. No gene is listed for this step.
4) dUMP <=> dTMP. dUMP + 5,10-Methylenetetrahydrofolate <=> Dihydrofolate + dTMP (R02101, EC 2.1.1.45). Catalysed by thymidylate synthase: thyA (H9L01_08805).
5) dTMP <=> dTDP. ATP + dTMP <=> ADP + dTDP (R02094, EC 2.7.4.9). Catalysed by dTMP kinase: H9L01_02850.
6) dTDP <=> dTTP. Reaction R02093. No gene is listed for this step.

[Reaction sequence 28 (genes listed for only part of it)]
1) Triacylglycerol <=> 1,2-Diacyl-sn-glycerol. Triacylglycerol + H2O <=> 1,2-Diacyl-sn-glycerol + Fatty acid (R02250, EC 3.1.1.3). Catalysed by triacylglycerol lipase: H9L01_04045.
2) 1,2-Diacyl-sn-glycerol <=> 1-Acylglycerol. 1,2-Diacyl-sn-glycerol + H2O <=> 1-Acylglycerol + Fatty acid (R02687, EC 3.1.1.3). Catalysed by triacylglycerol lipase: H9L01_04045.
3) 1-Acylglycerol <=> Glycerol. Reaction R01351. No gene is listed for this step.

[Further reactions]
* 3-Oxohexanoyl-CoA <=> Butanoyl-CoA + Acetyl-CoA. Acetyl-CoA + Butanoyl-CoA <=> CoA + 3-Oxohexanoyl-CoA (R01177, EC 2.3.1.9). Catalysed by acetyl-CoA C-acetyltransferase: H9L01_02535.
* Fumarate <=> (S)-Malate. (S)-Malate <=> Fumarate + H2O (R01082, EC 4.2.1.2). Catalysed by fumarate hydratase, class II: H9L01_03295.
* Catechol <=> 2-Hydroxymuconate semialdehyde. Catechol + Oxygen <=> 2-Hydroxymuconate semialdehyde (R00816, EC 1.13.11.2). Catalysed by catechol 2,3-dioxygenase: H9L01_03055.
* Acetaldehyde <=> Acetyl-CoA. Acetaldehyde + CoA + NAD+ <=> Acetyl-CoA + NADH + H+ (R00228, EC 1.2.1.10). Catalysed by acetaldehyde dehydrogenase / alcohol dehydrogenase: adhE (H9L01_04675).
* 4-Methylcatechol <=> 2-Hydroxy-5-methyl-cis,cis-muconic semialdehyde. 4-Methylcatechol + Oxygen <=> 2-Hydroxy-5-methyl-cis,cis-muconic semialdehyde (R05295, EC 1.13.11.2). Catalysed by catechol 2,3-dioxygenase: H9L01_03055.
* Pyruvate <=> Phosphoenolpyruvate. ATP + Pyruvate + Orthophosphate <=> AMP + Phosphoenolpyruvate + Diphosphate (R00206, EC 2.7.9.1). Catalysed by pyruvate, orthophosphate dikinase: H9L01_09125.
* 2-Oxoglutarate <=> L-Glutamate. L-Glutamate + NADP+ + H2O <=> 2-Oxoglutarate + Ammonia + NADPH + H+ (R00248, EC 1.4.1.4). Catalysed by glutamate dehydrogenase (NADP+): gdhA (H9L01_08515).
* D-Erythrose 4-phosphate + Glycerone phosphate <=> Sedoheptulose 1,7-bisphosphate. Sedoheptulose 1,7-bisphosphate <=> Glycerone phosphate + D-Erythrose 4-phosphate (R01829, EC 4.1.2.13). Catalysed by fructose-bisphosphate aldolase, class I: H9L01_09900; fructose-bisphosphate aldolase, class II: fba.
* Dihydropteroate <=> Dihydrofolate. ATP + Dihydropteroate + L-Glutamate <=> ADP + Orthophosphate + Dihydrofolate (R02237, EC 6.3.2.12, 6.3.2.17). Catalysed by dihydrofolate synthase / folylpolyglutamate synthase: H9L01_01830.
* Dihydrofolate <=> Tetrahydrofolate. Tetrahydrofolate + NAD+ <=> Dihydrofolate + NADH + H+ (R00936, EC 1.5.1.3). Catalysed by dihydrofolate reductase: H9L01_08800.
* Dihydrofolate <=> Tetrahydrofolate. Tetrahydrofolate + NADP+ <=> Dihydrofolate + NADPH + H+ (R00939, EC 1.5.1.3). Catalysed by dihydrofolate reductase: H9L01_08800.
* L-Methionine <=> S-Adenosyl-L-methionine. Orthophosphate + Diphosphate + S-Adenosyl-L-methionine <=> ATP + L-Methionine + H2O (R00177, EC 2.5.1.6). Catalysed by S-adenosylmethionine synthetase: metK (H9L01_07510).
* 5'-Methylthioadenosine <=> 5-Methylthio-D-ribose. 5'-Methylthioadenosine + H2O <=> Adenine + 5-Methylthio-D-ribose (R01401, EC 3.2.2.9). Catalysed by adenosylhomocysteine nucleosidase: H9L01_08455.
* 5-Methylthio-D-ribose <=> S-Methyl-5-thio-D-ribose 1-phosphate. ATP + 5-Methylthio-D-ribose <=> ADP + S-Methyl-5-thio-D-ribose 1-phosphate (R04143, EC 2.7.1.100). Catalysed by 5-methylthioribose kinase: mtnK (H9L01_00980).
* S-Methyl-5-thio-D-ribose 1-phosphate <=> S-Methyl-5-thio-D-ribulose 1-phosphate (R04420, EC 5.3.1.23). Catalysed by methylthioribose-1-phosphate isomerase: H9L01_00975.
* L-Glutamate <=> L-Glutamyl-tRNA(Glu). tRNA(Glu) + L-Glutamate + ATP <=> L-Glutamyl-tRNA(Glu) + Diphosphate + AMP (R05578, EC 6.1.1.24). Catalysed by nondiscriminating glutamyl-tRNA synthetase: H9L01_02530.
* Protoporphyrinogen IX <=> Protoporphyrin. Protoporphyrinogen IX + 3 Acceptor <=> Protoporphyrin + 3 Reduced acceptor (R12605, EC 1.3.99.-). Catalysed by protoporphyrinogen IX oxidase: H9L01_02155.
* 2-Phosphoglycolate <=> Glycolate. 2-Phosphoglycolate + H2O <=> Glycolate + Orthophosphate (R01334, EC 3.1.3.18). Catalysed by phosphoglycolate phosphatase: H9L01_07035.
* Glycine <=> Ammonia. Glycine + Tetrahydrofolate + NAD+ <=> 5,10-Methylenetetrahydrofolate + Ammonia + CO2 + NADH + H+ (R01221, EC 1.4.1.27). Catalysed by dihydrolipoyl dehydrogenase: lpdA (H9L01_00025), lpdA (H9L01_06965).
* Uridine <=> alpha-D-Ribose 1-phosphate. Uridine + Orthophosphate <=> Uracil + alpha-D-Ribose 1-phosphate (R01876, EC 2.4.2.2). Catalysed by pyrimidine-nucleoside phosphorylase: H9L01_08795.
* Guanosine <=> alpha-D-Ribose 1-phosphate. Guanosine + Orthophosphate <=> Guanine + alpha-D-Ribose 1-phosphate (R02147, EC 2.4.2.1). Catalysed by purine-nucleoside phosphorylase: H9L01_00950; purine-nucleoside phosphorylase: deoD (H9L01_04695).
* Riboflavin <=> FMN. ATP + Riboflavin <=> ADP + FMN (R00549, EC 2.7.1.26). Catalysed by riboflavin kinase / FMN adenylyltransferase: H9L01_08195.
* FMN <=> FAD. ATP + FMN <=> Diphosphate + FAD (R00161, EC 2.7.7.2). Catalysed by riboflavin kinase / FMN adenylyltransferase: H9L01_08195.
* Adenylyl-[sulfur-carrier protein] <=> Thiocarboxy-[sulfur-carrier protein]. [Enzyme]-S-sulfanylcysteine + Adenylyl-[sulfur-carrier protein] + Reduced acceptor <=> AMP + Thiocarboxy-[sulfur-carrier protein] + [Enzyme]-cysteine + Acceptor (R07461, EC 2.8.1.4). Catalysed by tRNA uracil 4-sulfurtransferase: thiI (H9L01_09580).
* 1,4-Dihydroxy-2-naphthoate + all-trans-Polyprenyl diphosphate <=> Demethylmenaquinol. all-trans-Polyprenyl diphosphate + 1,4-Dihydroxy-2-naphthoate <=> Demethylmenaquinol + Diphosphate + CO2 (R10757, EC 2.5.1.74). Catalysed by 1,4-dihydroxy-2-naphthoate polyprenyltransferase: H9L01_01430.
* L-Aspartate 4-semialdehyde <=> (2S,4S)-4-Hydroxy-2,3,4,5-tetrahydrodipicolinate. L-Aspartate 4-semialdehyde + Pyruvate <=> (2S,4S)-4-Hydroxy-2,3,4,5-tetrahydrodipicolinate + H2O (R10147, EC 4.3.3.7). Catalysed by 4-hydroxy-tetrahydrodipicolinate synthase: dapA (H9L01_03280).
* Xylitol <=> D-Xylulose. Xylitol + NAD+ <=> D-Xylulose + NADH + H+ (R01896, EC 1.1.1.14). Catalysed by L-iditol 2-dehydrogenase: H9L01_00560.
* N-Succinyl-LL-2,6-diaminoheptanedioate <=> LL-2,6-Diaminoheptanedioate. N-Succinyl-LL-2,6-diaminoheptanedioate + H2O <=> Succinate + LL-2,6-Diaminoheptanedioate (R02734, EC 3.5.1.18). Catalysed by succinyl-diaminopimelate desuccinylase: H9L01_03340, H9L01_04385, H9L01_05515.
* L-Cystathionine <=> L-Homocysteine. L-Cystathionine + H2O <=> L-Homocysteine + Ammonia + Pyruvate (R01286, EC 4.4.1.13). Catalysed by cysteine-S-conjugate beta-lyase: H9L01_02085, H9L01_04625, H9L01_04865.
* N1-(5-Phospho-alpha-D-ribosyl)-5,6-dimethylbenzimidazole <=> alpha-Ribazole. N1-(5-Phospho-alpha-D-ribosyl)-5,6-dimethylbenzimidazole + H2O <=> alpha-Ribazole + Orthophosphate (R04594, EC 3.1.3.73). Catalysed by alpha-ribazole phosphatase: H9L01_02810.
* Nicotinate D-ribonucleotide <=> Deamino-NAD+. ATP + Nicotinate D-ribonucleotide <=> Diphosphate + Deamino-NAD+ (R03005, EC 2.7.7.18). Catalysed by nicotinate-nucleotide adenylyltransferase: nadD (H9L01_08470).
* Deamino-NAD+ <=> NAD+. ATP + Deamino-NAD+ + L-Glutamine + H2O <=> AMP + Diphosphate + NAD+ + L-Glutamate (R00257, EC 6.3.5.1). Catalysed by NAD+ synthase (glutamine-hydrolysing): nadE (H9L01_02170).
* Enzyme N6-(dihydrolipoyl)lysine <=> Enzyme N6-(lipoyl)lysine. Enzyme N6-(dihydrolipoyl)lysine + NAD+ <=> Enzyme N6-(lipoyl)lysine + NADH + H+ (R07618, EC 1.8.1.4). Catalysed by dihydrolipoyl dehydrogenase: lpdA.
* Oxaloacetate <=> Phosphoenolpyruvate. ATP + Oxaloacetate <=> ADP + Phosphoenolpyruvate + CO2 (R00341, EC 4.1.1.49). Catalysed by phosphoenolpyruvate carboxykinase (ATP): H9L01_06245.
* D-Fructose 6-phosphate <=> D-Mannose 6-phosphate. D-Mannose 6-phosphate <=> D-Fructose 6-phosphate (R00772, EC 5.3.1.8). Catalysed by mannose-6-phosphate isomerase: H9L01_01135.
* Anthraniloyl-CoA <=> 2-Methylquinolin-4-ol. Anthraniloyl-CoA + 2 Malonyl-CoA <=> 2-Methylquinolin-4-ol + 3 CO2 + 3 CoA (R12049, EC 2.3.1.-). Catalysed by acyl carrier protein: H9L01_03725.
* 2-[(L-Alanin-3-ylcarbamoyl)methyl]-2-hydroxybutanedioate <=> 2-[(2-Aminoethylcarbamoyl)methyl]-2-hydroxybutanedioate. 2-[(L-Alanin-3-ylcarbamoyl)methyl]-2-hydroxybutanedioate <=> 2-[(2-Aminoethylcarbamoyl)methyl]-2-hydroxybutanedioate + CO2 (R12309, EC 4.1.1.117). Catalysed by 2-[(L-alanin-3-ylcarbamoyl)methyl]-2-hydroxybutanedioate decarboxylase: H9L01_08060.
* Inosine <=> Hypoxanthine. Inosine + Orthophosphate <=> Hypoxanthine + alpha-D-Ribose 1-phosphate (R01863, EC 2.4.2.1). Catalysed by purine-nucleoside phosphorylase: H9L01_00950; purine-nucleoside phosphorylase: deoD.
* Thiamin monophosphate <=> Thiamine. Thiamin monophosphate + H2O <=> Thiamine + Orthophosphate (R02135, EC 3.1.3.100). Catalysed by ribosome biogenesis GTPase / thiamine phosphate phosphatase: rsgA (H9L01_08980).
* Thiamine <=> Thiamin diphosphate. ATP + Thiamine <=> AMP + Thiamin diphosphate (R00619, EC 2.7.6.2). Catalysed by thiamine pyrophosphokinase: H9L01_08970.
* L-Tryptophan <=> Tryptamine. L-Tryptophan <=> Tryptamine + CO2 (R00685, EC 4.1.1.105, 4.1.1.28). Catalysed by aromatic-L-amino-acid/L-tryptophan decarboxylase: H9L01_03780.
* 2-trans,6-trans-Farnesal <=> Farnesoic acid. 2-trans,6-trans-Farnesal + NAD+ + H2O <=> Farnesoic acid + NADH + H+ (R08146, EC 1.2.1.3). Catalysed by aldehyde dehydrogenase (NAD+): H9L01_02685.
* L-Threonine <=> 2-Oxobutanoate. L-Threonine <=> 2-Oxobutanoate + Ammonia (R00996, EC 4.3.1.19). Catalysed by threonine dehydratase: H9L01_09415.
* (Gal)1 (GlcNAc)2 (S)1 <=> (Gal)1 (GlcNAc)1 (S)1. G13074 + H2O <=> G01391 + N-Acetyl-D-glucosamine (R07809, EC 3.2.1.52). Catalysed by hexosaminidase: H9L01_01205.
* (Gal)1 (GlcNAc)2 (S)2 <=> (Gal)1 (GlcNAc)1 (S)1. G13073 + H2O <=> G01391 + N-Acetyl-D-glucosamine 6-sulfate (R07810, EC 3.2.1.52). Catalysed by hexosaminidase: H9L01_01205.
* S-Adenosyl-L-homocysteine <=> S-Ribosyl-L-homocysteine. S-Adenosyl-L-homocysteine + H2O <=> S-Ribosyl-L-homocysteine + Adenine (R00194, EC 3.2.2.9). Catalysed by adenosylhomocysteine nucleosidase: H9L01_08455.
* L-Serine <=> O-Acetyl-L-serine. L-Serine + Acetyl-CoA <=> O-Acetyl-L-serine + CoA (R00586, EC 2.3.1.30). Catalysed by serine O-acetyltransferase: H9L01_04220.
* L-Tyrosine <=> Tyramine. L-Tyrosine <=> Tyramine + CO2 (R00736, EC 4.1.1.28). Catalysed by aromatic-L-amino-acid/L-tryptophan decarboxylase: H9L01_03780.
* Ascorbate <=> L-Ascorbate 6-phosphate. Protein N(pi)-phospho-L-histidine + Ascorbate <=> Protein histidine + L-Ascorbate 6-phosphate (R07671, EC 2.7.1.194). Catalysed by ascorbate PTS system EIIA or EIIAB component: H9L01_03260; ascorbate PTS system EIIB component: H9L01_03265; ascorbate PTS system EIIC component: H9L01_03270.
* L-Serine <=> Pyruvate. L-Serine <=> Pyruvate + Ammonia (R00220, EC 4.3.1.17, 4.3.1.19). Catalysed by L-serine dehydratase: sdaAB (H9L01_07705), sdaAA (H9L01_07710); threonine dehydratase: H9L01_09415.
* 3-Aminopropanal <=> beta-Alanine. 3-Aminopropanal + NAD+ + H2O <=> beta-Alanine + NADH + H+ (R00904, EC 1.2.1.3). Catalysed by aldehyde dehydrogenase (NAD+): H9L01_02685.
* 1D-myo-Inositol 3-phosphate <=> myo-Inositol. 1D-myo-Inositol 3-phosphate + H2O <=> myo-Inositol + Orthophosphate (R01187, EC 3.1.3.25). Catalysed by myo-inositol-1(or 4)-monophosphatase: H9L01_03530, H9L01_03535.
* N4-Acetylaminobutanal <=> 4-Acetamidobutanoate. N4-Acetylaminobutanal + NAD+ + H2O <=> 4-Acetamidobutanoate + NADH + H+ (R05050, EC 1.2.1.3). Catalysed by aldehyde dehydrogenase (NAD+): H9L01_02685.
* 5-Hydroxy-L-tryptophan <=> Serotonin. 5-Hydroxy-L-tryptophan <=> Serotonin + CO2 (R02701, EC 4.1.1.28). Catalysed by aromatic-L-amino-acid/L-tryptophan decarboxylase: H9L01_03780.
* 3,4-Dihydroxy-L-phenylalanine <=> Dopamine. 3,4-Dihydroxy-L-phenylalanine <=> Dopamine + CO2 (R02080, EC 4.1.1.28). Catalysed by aromatic-L-amino-acid/L-tryptophan decarboxylase: H9L01_03780.
* Dihydrolipoylprotein <=> Lipoylprotein. Dihydrolipoylprotein + NAD+ <=> Lipoylprotein + NADH + H+ (R03815, EC 1.8.1.4). Catalysed by dihydrolipoyl dehydrogenase: lpdA.
* 1-Acyl-sn-glycerol 3-phosphate <=> Phosphatidate. Phosphatidate + CoA <=> 1-Acyl-sn-glycerol 3-phosphate + Acyl-CoA (R02241, EC 2.3.1.51). Catalysed by 1-acyl-sn-glycerol-3-phosphate acyltransferase: H9L01_03750.
* 2,5-Dioxopentanoate <=> 2-Oxoglutarate. 2,5-Dioxopentanoate + NADP+ + H2O <=> 2-Oxoglutarate + NADPH + H+ (R00264, EC 1.2.1.3). Catalysed by aldehyde dehydrogenase (NAD+): H9L01_02685.
* (S)-1-Pyrroline-5-carboxylate <=> L-Proline. L-Proline + NAD+ <=> (S)-1-Pyrroline-5-carboxylate + NADH + H+ (R01248, EC 1.5.1.2). Catalysed by pyrroline-5-carboxylate reductase: proC.
* 1,6-Anhydro-N-acetyl-beta-muramate <=> N-Acetylmuramic acid 6-phosphate. ATP + 1,6-Anhydro-N-acetyl-beta-muramate + H2O <=> ADP + N-Acetylmuramic acid 6-phosphate (R12755, EC 2.7.1.170). Catalysed by anhydro-N-acetylmuramic acid kinase: H9L01_07820.
* alpha-D-Glucose 6-phosphate <=> D-Glucose 1-phosphate. D-Glucose 1-phosphate <=> alpha-D-Glucose 6-phosphate (R00959, EC 5.4.2.2). Catalysed by phosphoglucomutase: H9L01_03465.
* Phosphatidate <=> CDP-diacylglycerol. CTP + Phosphatidate <=> Diphosphate + CDP-diacylglycerol (R01799, EC 2.7.7.41). Catalysed by phosphatidate cytidylyltransferase: H9L01_10260.
* Dihydrolipoylprotein <=> Enzyme N6-(dihydrolipoyl)lysine. Dihydrolipoylprotein + Lipoyl-carrier protein E2 <=> Glycine cleavage system H + Enzyme N6-(dihydrolipoyl)lysine (R12432, EC 2.3.1.204). Catalysed by lipoyl-[GcvH]:protein N-lipoyltransferase: H9L01_09265.
* D-Ribose 5-phosphate <=> 5-Phospho-alpha-D-ribose 1-diphosphate. ATP + D-Ribose 5-phosphate <=> AMP + 5-Phospho-alpha-D-ribose 1-diphosphate (R01049, EC 2.7.6.1). Catalysed by ribose-phosphate pyrophosphokinase: H9L01_02645.
* 2-Oxoadipate <=> Glutaryl-CoA. 2-Oxoadipate + CoA + NAD+ <=> Glutaryl-CoA + CO2 + NADH + H+ (R01933, EC 1.2.1.-). Catalysed by dihydrolipoyl dehydrogenase: lpdA.
* Malonyl-[acyl-carrier protein] + Hexadecanoyl-[acp] <=> 3-Oxostearoyl-[acp]. Hexadecanoyl-[acp] + Malonyl-[acyl-carrier protein] <=> 3-Oxostearoyl-[acp] + Acyl-carrier protein + CO2 (R07762, EC 2.3.1.179). Catalysed by 3-oxoacyl-[acyl-carrier-protein] synthase II: fabF.
* 3-Oxostearoyl-[acp] <=> (3R)-3-Hydroxyoctadecanoyl-[acyl-carrier protein]. 3-Oxostearoyl-[acp] + NADPH + H+ <=> (3R)-3-Hydroxyoctadecanoyl-[acyl-carrier protein] + NADP+ (R07763, EC 1.1.1.100). Catalysed by 3-oxoacyl-[acyl-carrier protein] reductase: fabG, H9L01_06915.

Name of this pathway: Metabolic pathways - Erysipelothrix inopinata
KEGG pathway eio01100
